Folate metabolism in Cutibacterium acnes SK187
Subsystem of AGORA2 Cutibacterium acnes SK187, a genome-scale metabolic model of Cutibacterium acnes SK187, version 2.01. It holds 28 reactions and 32 genes.

1. 4-amino-4-deoxychorismate synthase, EC 2.6.1.85
   chorismate + L-glutamine → 4-amino-4-deoxychorismate + L-glutamate  (cytosol)
   Genes: 686659.3.1346_21_22.peg or 686659.3.1346_21_22.peg
   MetaNetX MNXR30623

2. 4-aminobenzoate synthase, EC 4.1.3.38
   4-amino-4-deoxychorismate → 4-Aminobenzoate + H+ + Pyruvate  (cytosol)
   Genes: 686659.3.1575.peg
   MetaNetX MNXR467

3. dihydropteroate synthase, EC 2.5.1.15
   2-Amino-4-hydroxy-6-hydroxymethyl-7,8-dihydropteridine + 4-Aminobenzoate → Dihydropteroate + H2O  (cytosol)
   Genes: (WP_002517369.1 or HMPREF1034_RS09060) or WP_002516846.1
   MetaNetX MNXR1587

4. dihydrofolate synthase, EC 6.3.2.12
   ATP + Dihydropteroate + L-glutamate → ADP + 7,8-Dihydrofolate + H+ + phosphate  (cytosol)
   Genes: 686659.3.1925_11_19.peg
   MetaNetX MNXR32670

5. dihydrofolate reductase, EC 1.5.1.3
   7,8-Dihydrofolate + NADP+ ⇌ Folate + NADPH  (cytosol)
   Genes: HMPREF1034_RS07350
   MetaNetX MNXR2269

6. Dihydrofolate Reductase, EC 1.5.1.3
   7,8-Dihydrofolate + H+ + NADPH ⇌ NADP+ + 5,6,7,8-Tetrahydrofolate  (cytosol)
   Genes: 686659.3.677_12.peg
   Rhea 15012; KEGG R00939; MetaNetX MNXR97401

7. 5-Formyltetrahydrofolate:L-glutamate N-formiminotransferase
   5-formyltetrahydrofolate(2-) + L-glutamate ⇌ H+ + N-Formyl-L-glutamate + 5,6,7,8-Tetrahydrofolate  (cytosol)
   Genes: WP_002517988.1 or HMPREF1034_RS05135

8. TetrahydrofolateL-glutamate gamma-ligase (ADP-forming), EC 6.3.2.17
   ATP + L-glutamate + 5,6,7,8-Tetrahydrofolate → ADP + H+ + phosphate + Tetrahydrofolyl-[Glu](2)  (cytosol)
   Genes: 686659.3.1925_11_19.peg
   MetaNetX MNXR82872

9. Formate-Tetrahydrofolate Ligase, EC 6.3.2.17
   ATP + Formate + 5,6,7,8-Tetrahydrofolate → 10-Formyltetrahydrofolate + ADP + phosphate  (cytosol)
   Genes: HMPREF1034_RS10075 or WP_032496964.1
   MetaNetX MNXR2319

10. Folylpolyglutamate Synthetase (10Fthf), EC 6.3.2.17
   10-Formyltetrahydrofolate + ATP + 4 L-glutamate → 10-formyltetrahydrofolate-[Glu](5) + ADP + 3 H2O + H+ + phosphate  (cytosol)
   Genes: HMPREF1034_RS01220 and HMPREF1034_RS01220
   MetaNetX MNXR81305

11. formyltetrahydrofolate deformylase, EC 3.5.1.10
   10-Formyltetrahydrofolate + H2O → Formate + H+ + 5,6,7,8-Tetrahydrofolate  (cytosol)
   Genes: WP_002516034.1 or HMPREF1034_RS07040
   MetaNetX MNXR2317

12. Glutamate formiminotransferase (EC 2.1.2.5) @ Glutamate formyltransferase
   5-Formiminotetrahydrofolate + L-glutamate ⇌ N-Formimidoyl-L-glutamate + H+ + 5,6,7,8-Tetrahydrofolate  (cytosol)
   Genes: HMPREF1034_RS05135 or WP_002517988.1
   MetaNetX MNXR32839

13. Glycine Cleavage System, EC 2.1.2.10
   Glycine + NAD+ + 5,6,7,8-Tetrahydrofolate → CO2 + 5,10-Methylenetetrahydrofolate + NADH + Ammonium  (cytosol)
   Genes: HMPREF1034_RS07000 or WP_002515979.1
   MetaNetX MNXR83036

14. methylenetetrahydrofolate reductase NADPH2, EC 1.5.1.20
   5-Methyltetrahydrofolate + NADP+ ⇌ 2 H+ + 5,10-Methylenetetrahydrofolate + NADPH  (cytosol)
   Genes: HMPREF1034_RS01615
   MetaNetX MNXR3645

15. Methylenetetrahydrofolate Dehydrogenase (NADP), EC 1.5.1.5
   5,10-Methylenetetrahydrofolate + NADP+ ⇌ 5,10-Methenyltetrahydrofolate + NADPH  (cytosol)
   Genes: HMPREF1034_RS07025 and HMPREF1034_RS07025
   Rhea 22815; KEGG R01220; MetaNetX MNXR101749

16. aminomethyltransferase
   5-formyltetrahydrofolate(2-) + H+ ⇌ H2O + 5,10-Methenyltetrahydrofolate  (cytosol)
   Genes: HMPREF1034_RS07000 or WP_002515979.1
   MetaNetX MNXR2272

17. Methenyltetrahydrofolate Cyclohydrolase, EC 3.5.4.9
   H2O + 5,10-Methenyltetrahydrofolate ⇌ 10-Formyltetrahydrofolate + H+  (cytosol)
   Genes: (WP_032496964.1 or HMPREF1034_RS10075) or (HMPREF1034_RS07025 and HMPREF1034_RS07025)
   Rhea 23703; KEGG R01655; MetaNetX MNXR101748

18. rxn03005
   N2-Formyl-N1-(5-phospho-D-ribosyl)glycinamide + 2 H+ + 5,6,7,8-Tetrahydrofolate ⇌ N1-(5-Phospho-D-ribosyl)glycinamide + H2O + 5,10-Methenyltetrahydrofolate  (cytosol)
   Genes: HMPREF1034_RS07000 or WP_002515979.1

19. dihydropteroate synthase, EC 2.5.1.15
   2-Amino-4-hydroxy-6-hydroxymethyl-7,8-dihydropteridine diphosphate + 4-Aminobenzoate → Dihydropteroate + Diphosphate  (cytosol)
   Genes: 686659.3.322.peg
   MetaNetX MNXR69004

20. alkaline phosphatase (Dihydroneopterin), EC 3.1.3.1
   7,8-dihydroneopterin 3-triphosphate(4-) + 3 H2O → Dihydroneopterin + 2 H+ + 3 phosphate  (cytosol)
   Genes: WP_002515940.1 or WP_002515873.1 or WP_002517787.1 or WP_002515785.1
   MetaNetX MNXR603

21. dihydroneopterin aldolase, EC 4.1.2.25
   Dihydroneopterin → 2-Amino-4-hydroxy-6-hydroxymethyl-7,8-dihydropteridine + glycolaldehyde  (cytosol)
   Genes: HMPREF1034_RS09055 or WP_002517487.1
   MetaNetX MNXR1567

22. 2-amino-4-hydroxy-6-hydroxymethyldihydropteridine diphosphokinase, EC 2.7.6.3
   2-Amino-4-hydroxy-6-hydroxymethyl-7,8-dihydropteridine + ATP → 2-Amino-4-hydroxy-6-hydroxymethyl-7,8-dihydropteridine diphosphate + AMP + H+  (cytosol)
   Genes: 686659.3.323.peg
   MetaNetX MNXR55638

23. Meso-diaminopimelate D-dehydrogenase, EC 1.4.1.16
   meso-2,6-Diaminoheptanedioate + H2O + NADP+ ⇌ H+ + L-2-Amino-6-oxopimelate + NADPH + Ammonium  (cytosol)
   Genes: 686659.3.1199.peg
   MetaNetX MNXR93769

24. 5-Formethyltetrahydrofolate Cyclo-Ligase, EC 6.3.3.2
   5-formyltetrahydrofolate(2-) + ATP → ADP + 5,10-Methenyltetrahydrofolate + phosphate  (cytosol)
   Genes: (WP_002517401.1 or HMPREF1034_RS08065) or HMPREF1034_RS02120
   Rhea 10491; KEGG R02301; MetaNetX MNXR99668

25. GTP 7, 8-8, 9-Dihydrolase, EC 3.5.4.16
   GTP + H2O → Formamidopyrimidine nucleoside triphosphate  (cytosol)
   Genes: HMPREF1034_RS09090
   MetaNetX MNXR2834

26. Formamidopyrimidine Nucleoside Triphosphate 7, 8-8, 9-Dihydrolase, EC 3.5.4.16
   Formamidopyrimidine nucleoside triphosphate + H2O → 2,5-Diaminopyrimidine nucleoside triphosphate + Formate + H+  (cytosol)
   Genes: HMPREF1034_RS09090
   MetaNetX MNXR85297

27. GTP 7, 8-8, 9-Dihydrolase, EC 3.5.4.16
   2,5-Diaminopyrimidine nucleoside triphosphate → 2,5-Diamino-6-(5-triphosphoryl-3,4-trihydroxy-2-oxopentyl)- amino-4-oxopyrimidine  (cytosol)
   Genes: HMPREF1034_RS09090
   MetaNetX MNXR74388

28. 2-Amino-4-Hydroxy-6- (Erythro-1, 2, 3-Trihydroxypropyl) Dihydropteridine Triphosphate 7, 8-8, 9-Dihydrolase, EC 3.5.4.16
   7,8-dihydroneopterin 3-triphosphate(4-) + H2O → 2,5-Diamino-6-(5-triphosphoryl-3,4-trihydroxy-2-oxopentyl)- amino-4-oxopyrimidine  (cytosol)
   Genes: HMPREF1034_RS09090
   MetaNetX MNXR74304

Genes: WP_002517988.1, HMPREF1034_RS05135, 686659.3.1575.peg, 686659.3.1346_21_22.peg, WP_002515940.1, WP_002515873.1, WP_002517787.1, WP_002515785.1, 686659.3.1199.peg, HMPREF1034_RS07350, 686659.3.677_12.peg, 686659.3.1925_11_19.peg, HMPREF1034_RS09055, WP_002517487.1, WP_002517369.1, HMPREF1034_RS09060, WP_002516846.1, 686659.3.322.peg, HMPREF1034_RS07000, WP_002515979.1, HMPREF1034_RS01220, WP_002517401.1, HMPREF1034_RS08065, HMPREF1034_RS02120, WP_002516034.1, HMPREF1034_RS07040, HMPREF1034_RS10075, WP_032496964.1, 686659.3.323.peg, HMPREF1034_RS01615, HMPREF1034_RS07025, HMPREF1034_RS09090